SRR9220395.asm1 (Gibbons-Lab/2021_microbiome_course_data): Glutamate metabolism
Organism: an organism or community that the file does not name
8 reactions and 14 genes.
The model file names no subsystems; reactions are grouped by the subsystem or pathway that their identifiers have in BiGG, VMH, KEGG or MetaCyc, so a group may be only a fragment of its pathway.

1. Glutaminase (GLUNpp), EC 1.4.1.13, 1.4.7.1, 3.5.1.2, 3.5.1.38, 4.3.3.6, 6.3.4.2, 6.3.5.2, 6.3.5.4, 6.3.5.5
   L-Glutamine + H2O -> L-Glutamate + Ammonium  (periplasm)
   Genes: k141_38_8

2. UDP N acetylglucosamine diphosphorylase (UDPACGLP), EC 2.7.7.23
   N-Acetyl-D-glucosamine 1-phosphate + H+ + UTP <-> Diphosphate + UDP-N-acetyl-D-galactosamine  (cytosol)
   Genes: k141_8_25

3. Glutamine synthetase (GLNS), EC 6.3.1.2
   ATP + L-Glutamate + Ammonium -> ADP + L-Glutamine + H+ + Phosphate  (cytosol)
   Genes: k141_100_8

4. Glutaminase (GLUN), EC 1.4.1.13, 1.4.7.1, 3.5.1.2, 3.5.1.38, 4.3.3.6, 6.3.4.2, 6.3.5.2, 6.3.5.4, 6.3.5.5
   L-Glutamine + H2O -> L-Glutamate + Ammonium  (cytosol)
   Genes: k141_159_13 or k141_176_23 or k141_199_50 or k141_24_27 or k141_38_8 or k141_46_8 or k141_46_9

5. Glutamate dehydrogenase  NAD (GLUDxi), EC 1.4.1.2, 1.4.1.3, 1.4.1.4
   L-Glutamate + H2O + NAD+ <-> 2-Oxoglutarate + H+ + NADH + Ammonium  (cytosol)
   Genes: k141_218_2

6. Glutamate dehydrogenase (NADP) (GLUDy), EC 1.4.1.13, 1.4.1.3, 1.4.1.4
   L-Glutamate + H2O + NADP+ <-> 2-Oxoglutarate + H+ + NADPH + Ammonium  (cytosol)
   Genes: k141_218_2

7. Glutamate synthase  NADH2 (GLUSx), EC 1.4.1.14
   2-Oxoglutarate + L-Glutamine + H+ + NADH -> 2 L-Glutamate + NAD+  (cytosol)
   Genes: k141_199_50 or k141_46_47 or k141_50_96

8. Glutamate synthase (NADPH) (GLUSy), EC 1.4.1.13
   2-Oxoglutarate + L-Glutamine + H+ + NADPH -> 2 L-Glutamate + NADP+  (cytosol)
   Genes: k141_126_57 or k141_199_50 or k141_203_16 or k141_50_96

Genes: k141_100_8, k141_218_2, k141_159_13, k141_176_23, k141_199_50, k141_24_27, k141_38_8, k141_46_8, k141_46_9, k141_46_47, k141_50_96, k141_126_57, k141_203_16, k141_8_25